Path2Models BMID000000140694: alpha-Linolenic acid metabolism
Organism: Gemmatimonas aurantiaca (strain T-27 / DSM 14586 / JCM 11422 / NBRC 100505)
10 reactions and 15 genes.
The model assigns no subsystems; reactions are grouped by the KEGG pathway of their KEGG reaction, so a group may be only a fragment of its pathway. Arrows are two-way because the pipeline did not curate directions.

reaction | equation | compartment | EC | gene rule | PMID
MNXR17658_i: R07899 | CoA + OPC4-3-ketoacyl-CoA <-> acetyl-CoA(4-) + jasmonoyl-CoA | intracellular | 2.3.1.16 | GAU_2756 or GAU_2857 or MetaCyc_GI3W_3297_MONOMER or MetaCyc_GI3W_2910_MONOMER | -
MNXR60559_i: R07902 | H2O + jasmonoyl-CoA <-> H(+) + CoA + (+)-7-iso-jasmonate | intracellular | 3.1.2.20, 3.2.1.- | MetaCyc_GI3W_1246_MONOMER or MetaCyc_GI3W_2159_MONOMER | -
MNXR17654_i: R07895 | CoA + OPC6-3-ketoacyl-CoA <-> acetyl-CoA(4-) + OPC4-CoA | intracellular | 2.3.1.16 | GAU_2756 or GAU_2857 or MetaCyc_GI3W_3297_MONOMER or MetaCyc_GI3W_2910_MONOMER | -
MNXR17650_i: R07891 | CoA + OPC8-3-ketoacyl-CoA <-> acetyl-CoA(4-) + OPC6-CoA | intracellular | 2.3.1.16 | GAU_2756 or GAU_2857 or MetaCyc_GI3W_3297_MONOMER or MetaCyc_GI3W_2910_MONOMER | -
MNXR17652_i: R07893 | H2O + OPC6-trans-2-enoyl-CoA <-> OPC6-3-hydroxyacyl-CoA | intracellular | 4.2.1.17, 4.2.1.74 | MetaCyc_GI3W_1065_MONOMER or MetaCyc_GI3W_1074_MONOMER or MetaCyc_GI3W_2808_MONOMER or MetaCyc_GI3W_2909_MONOMER or MetaCyc_GI3W_3326_MONOMER or MetaCyc_GI3W_3638_MONOMER or MetaCyc_GI3W_824_MONOMER or MetaCyc_GI3W_1069_MONOMER | -
MNXR17653_i: R07894 | H(+) + NADH(2-) + OPC6-3-ketoacyl-CoA <-> OPC6-3-hydroxyacyl-CoA + NAD(+) | intracellular | 1.1.1.211, 1.1.1.35 | MetaCyc_GI3W_2808_MONOMER or MetaCyc_GI3W_2909_MONOMER or MetaCyc_GI3W_3328_MONOMER | -
MNXR17649_i: R07890 | H(+) + NADH(2-) + OPC8-3-ketoacyl-CoA <-> OPC8-3-hydroxyacyl-CoA + NAD(+) | intracellular | 1.1.1.211, 1.1.1.35 | MetaCyc_GI3W_2808_MONOMER or MetaCyc_GI3W_2909_MONOMER or MetaCyc_GI3W_3328_MONOMER | -
MNXR17648_i: R07889 | H2O + OPC8-trans-2-enoyl-CoA <-> OPC8-3-hydroxyacyl-CoA | intracellular | 4.2.1.17, 4.2.1.74 | MetaCyc_GI3W_1065_MONOMER or MetaCyc_GI3W_1074_MONOMER or MetaCyc_GI3W_2808_MONOMER or MetaCyc_GI3W_2909_MONOMER or MetaCyc_GI3W_3326_MONOMER or MetaCyc_GI3W_3638_MONOMER or MetaCyc_GI3W_824_MONOMER or MetaCyc_GI3W_1069_MONOMER | -
MNXR17657_i: R07898 | H(+) + NADH(2-) + OPC4-3-ketoacyl-CoA <-> OPC4-3-hydroxyacyl-CoA + NAD(+) | intracellular | 1.1.1.211, 1.1.1.35 | MetaCyc_GI3W_2808_MONOMER or MetaCyc_GI3W_2909_MONOMER or MetaCyc_GI3W_3328_MONOMER | -
MNXR17656_i: R07897 | H2O + OPC4-trans-2-enoyl-CoA <-> OPC4-3-hydroxyacyl-CoA | intracellular | 4.2.1.17, 4.2.1.74 | MetaCyc_GI3W_1065_MONOMER or MetaCyc_GI3W_1074_MONOMER or MetaCyc_GI3W_2808_MONOMER or MetaCyc_GI3W_2909_MONOMER or MetaCyc_GI3W_3326_MONOMER or MetaCyc_GI3W_3638_MONOMER or MetaCyc_GI3W_824_MONOMER or MetaCyc_GI3W_1069_MONOMER | -

Genes: GAU_2756, GAU_2857, MetaCyc_GI3W_3297_MONOMER, MetaCyc_GI3W_2910_MONOMER, MetaCyc_GI3W_1246_MONOMER, MetaCyc_GI3W_2159_MONOMER, MetaCyc_GI3W_1065_MONOMER, MetaCyc_GI3W_1074_MONOMER, MetaCyc_GI3W_2808_MONOMER, MetaCyc_GI3W_2909_MONOMER, MetaCyc_GI3W_3326_MONOMER, MetaCyc_GI3W_3638_MONOMER, MetaCyc_GI3W_824_MONOMER, MetaCyc_GI3W_1069_MONOMER, MetaCyc_GI3W_3328_MONOMER